EMBL GEMs Rickettsiella grylli: Arginine and proline metabolism
Organism: Rickettsiella grylli
12 reactions and 11 genes.
The model file names no subsystems; reactions are grouped by the subsystem or pathway that their identifiers have in BiGG, VMH, KEGG or MetaCyc, so a group may be only a fragment of its pathway.

reaction | equation | compartment | EC | gene rule | PMID
ABTA: 4-aminobutyrate transaminase | 4-Aminobutanoate + 2-Oxoglutarate => L-Glutamate + Succinic semialdehyde | cytosol | 2.6.1.19 | WP_006035830.1 | -
ACOTA: Acetylornithine transaminase | N2-Acetyl-L-ornithine + 2-Oxoglutarate <=> N-Acetyl-L-glutamate 5-semialdehyde + L-Glutamate | cytosol | 2.6.1.11 | WP_006035830.1 | -
SSALx: Succinate-semialdehyde dehydrogenase (NAD) | H2O + Nicotinamide adenine dinucleotide + Succinic semialdehyde => 2 H+ + Nicotinamide adenine dinucleotide - reduced + Succinate | cytosol | 1.2.1.24 | WP_006035070.1 | -
SSALy: Succinate-semialdehyde dehydrogenase (NADP) | H2O + Nicotinamide adenine dinucleotide phosphate + Succinic semialdehyde => 2 H+ + Nicotinamide adenine dinucleotide phosphate - reduced + Succinate | cytosol | 1.2.1.79 | WP_006035070.1 | -
AGMT: Agmatinase | Agmatine + H2O => Putrescine + Urea | cytosol | 3.5.3.11 | WP_006035377.1 | -
AMPTASEPG: Aminopeptidase (pro-gly) | H2O + L-Prolinylglycine => Glycine + L-Proline | cytosol | - | WP_006034845.1 or WP_006035343.1 or WP_006035847.1 | -
PROD2: Proline dehydrogenase | Flavin adenine dinucleotide oxidized + L-Proline => 1-Pyrroline-5-carboxylate + Flavin adenine dinucleotide reduced + H+ | cytosol | 1.5.99.8 | WP_006034648.1 | -
P5CD: 1-pyrroline-5-carboxylate dehydrogenase | 1-Pyrroline-5-carboxylate + 2 H2O + Nicotinamide adenine dinucleotide => L-Glutamate + H+ + Nicotinamide adenine dinucleotide - reduced | cytosol | 1.5.1.12 | WP_006034648.1 | -
CBPS: Carbamoyl-phosphate synthase (glutamine-hydrolysing) | 2 ATP + L-Glutamine + H2O + Bicarbonate => 2 ADP + Carbamoyl phosphate + L-Glutamate + 2 H+ + Phosphate | cytosol | 6.3.5.5 | WP_040615051.1 or (WP_040615051.1 and WP_040615301.1) | -
ORNDC: Ornithine Decarboxylase | H+ + Ornithine => CO2 + Putrescine | cytosol | 4.1.1.17 | WP_006035471.1 | -
ORNTA: Ornithine transaminase | 2-Oxoglutarate + Ornithine => L-Glutamate + L-Glutamate 5-semialdehyde | cytosol | 2.6.1.13 | WP_006035066.1 or WP_006035830.1 | -
G5SADs: L-glutamate 5-semialdehyde dehydratase (spontaneous) | L-Glutamate 5-semialdehyde => 1-Pyrroline-5-carboxylate + H+ + H2O | cytosol | - | none (spontaneous) | -